Cardiolipin Biosynthesis CL(12:0/i-17:0/20:0/i-20:0) (PW270628)

Organism: Mus musculus
Category: Metabolic
Propagated by homology from PW196133

Description:
Cardiolipin (CL) is an important component of the inner mitochondrial membrane where it constitutes about 20% of the total lipid composition. It is essential for the optimal function of numerous enzymes that are involved in mitochondrial energy metabolism (Wikipedia). Cardiolipin biosynthesis occurs mainly in the mitochondria, but there also exists an alternative synthesis route for CDP-diacylglycerol that takes place in the endoplasmic reticulum. This second route may supplement this pathway. All membrane-localized enzymes are coloured dark green in the image. First, dihydroxyacetone phosphate (or glycerone phosphate) from glycolysis is used by the cytosolic enzyme glycerol-3-phosphate dehydrogenase [NAD(+)] to synthesize sn-glycerol 3-phosphate. Second, the mitochondrial outer membrane enzyme glycerol-3-phosphate acyltransferase esterifies an acyl-group to the sn-1 position of sn-glycerol 3-phosphate to form 1-acyl-sn-glycerol 3-phosphate (lysophosphatidic acid or LPA). Third, the enzyme 1-acyl-sn-glycerol-3-phosphate acyltransferase converts LPA into phosphatidic acid (PA or 1,2-diacyl-sn-glycerol 3-phosphate) by esterifying an acyl-group to the sn-2 position of the glycerol backbone. PA is then transferred to the inner mitochondrial membrane to continue cardiolipin synthesis. Fourth, magnesium-dependent phosphatidate cytidylyltransferase catalyzes the conversion of PA into CDP-diacylglycerol. Fifth, CDP-diacylglycerol--glycerol-3-phosphate 3-phosphatidyltransferase synthesizes phosphatidylglycerophosphate (PGP). Sixth, phosphatidylglycerophosphatase and protein-tyrosine phosphatase dephosphorylates PGP to form phosphatidylglycerol (PG). Last, cardiolipin synthase catalyzes the synthesis of cardiolipin by transferring a phosphatidyl group from a second CDP-diacylglycerol to PG. It requires a divalent metal cation cofactor.